SRR9219980.asm1 (Gibbons-Lab/2021_microbiome_course_data): Xenobiotic tolerance
Organism: an organism or community that the file does not name
11 reactions and 4 genes.
The model file names no subsystems; reactions are grouped by the subsystem or pathway that their identifiers have in BiGG, VMH, KEGG or MetaCyc, so a group may be only a fragment of its pathway.

1. TNT nitroreductase 4 Hydroxylamino 2 6 dinitrotoluene (TNTR1)
   H+ + 2 Nicotinamide adenine dinucleotide phosphate - reduced + 2 4 6 Trinitrotoluene => 4 Hydroxylamino 2 6 dinitrotoluene + H2O + 2 Nicotinamide adenine dinucleotide phosphate  (cytosol)
   Genes: k141_83_1 or k141_87_35 or k141_90_40

2. 2 4 6 dinitrotoluene meisenheimer dihydrideTNT derived hydroxylamines condensation (TNTHAC1)
   4 Hydroxylamino 2 6 dinitrotoluene + 2 4 6 trinitrotoluene Meisenheimer dihydride complex => N N bis 3 5 dinitrotolyl amine + H2O + Nitrite  (cytosol)
   Genes: none (spontaneous)

3. N N bis 3 5 dinitrotolyl  amine extrusion pump (DNTAep)
   N N bis 3 5 dinitrotolyl amine [cytosol] + H+ [periplasm] => N N bis 3 5 dinitrotolyl amine [extracellular space] + H+ [cytosol]
   Genes: k141_120_3

4. TNT nitroreductase 4 Hydroxylamino 2 6 dinitrotoluene (TNTR1x)
   H+ + 2 Nicotinamide adenine dinucleotide - reduced + 2 4 6 Trinitrotoluene => 4 Hydroxylamino 2 6 dinitrotoluene + H2O + 2 Nicotinamide adenine dinucleotide  (cytosol)
   Genes: k141_90_40

5. TNT nitroreductase 2 Hydroxylamino 4 6 dinitrotoluene (TNTR2)
   H+ + 2 Nicotinamide adenine dinucleotide phosphate - reduced + 2 4 6 Trinitrotoluene => 2 Hydroxylamino 4 6 dinitrotoluene + H2O + 2 Nicotinamide adenine dinucleotide phosphate  (cytosol)
   Genes: k141_83_1 or k141_87_35 or k141_90_40

6. 2 4 6 dinitrotoluene meisenheimer dihydrideTNT derived hydroxylamines condensation (TNTHAC2)
   2 Hydroxylamino 4 6 dinitrotoluene + 2 4 6 trinitrotoluene Meisenheimer dihydride complex => N 2 methyl 3 5 dinitrophenyl 4 methyl 3 5 dinitroaniline + H2O + Nitrite  (cytosol)
   Genes: none (spontaneous)

7. N  2 methyl 3 5 dinitrophenyl  4 methyl 3 5 dinitroaniline extrusion pump (MDNTHAep)
   N 2 methyl 3 5 dinitrophenyl 4 methyl 3 5 dinitroaniline [cytosol] + H+ [periplasm] => N 2 methyl 3 5 dinitrophenyl 4 methyl 3 5 dinitroaniline [extracellular space] + H+ [cytosol]
   Genes: k141_120_3

8. TNT nitroreductase 2 Hydroxylamino 4 6 dinitrotoluene (TNTR2x)
   H+ + 2 Nicotinamide adenine dinucleotide - reduced + 2 4 6 Trinitrotoluene => 2 Hydroxylamino 4 6 dinitrotoluene + H2O + 2 Nicotinamide adenine dinucleotide  (cytosol)
   Genes: k141_90_40

9. TNT nitroreductase Meisenheimer monohydride complex forming (TNTR3)
   H+ + Nicotinamide adenine dinucleotide phosphate - reduced + 2 2 4 6 Trinitrotoluene => Nicotinamide adenine dinucleotide phosphate + 2 2 4 6 Trinitrotoluene Meisenheimer monohydride complex  (cytosol)
   Genes: k141_90_40

10. TNT nitroreductase Meisenheimer dihydride complex forming (TNTR4)
   H+ + Nicotinamide adenine dinucleotide phosphate - reduced + 2 2 4 6 Trinitrotoluene Meisenheimer monohydride complex => Nicotinamide adenine dinucleotide phosphate + 2 2 4 6 trinitrotoluene Meisenheimer dihydride complex  (cytosol)
   Genes: k141_90_40

11. 2 4 6 trinitrotoluene extrusion pump (TNTep)
   H+ [periplasm] + 2 4 6 Trinitrotoluene [cytosol] => H+ [cytosol] + 2 4 6 Trinitrotoluene [extracellular space]
   Genes: k141_120_3

Genes: k141_120_3, k141_83_1, k141_87_35, k141_90_40